1-acyl-sn-glycerol-3-phosphate acyltransferase alpha (gene AGPAT1, UniProt Q99943, HMDBP01581, locus 6p21.3); also called 1-AGP acyltransferase 1, 1-AGPAT 1, 1-acylglycerol-3-phosphate O-acyltransferase 1, LPAAT-alpha, Lysophosphatidic acid acyltransferase alpha, Protein G15 (part 68 of 96)

Organism: Homo sapiens

Pathways:
De Novo Triacylglycerol Biosynthesis TG(22:1(13Z)/22:6(4Z,7Z,10Z,13Z,16Z,19Z)/18:3(6Z,9Z,12Z)) (SMP23766); De Novo Triacylglycerol Biosynthesis TG(22:1(13Z)/22:6(4Z,7Z,10Z,13Z,16Z,19Z)/18:3(9Z,12Z,15Z)) (SMP23771); De Novo Triacylglycerol Biosynthesis TG(22:1(13Z)/22:6(4Z,7Z,10Z,13Z,16Z,19Z)/18:4(6Z,9Z,12Z,15Z)) (SMP23772); De Novo Triacylglycerol Biosynthesis TG(22:1(13Z)/22:6(4Z,7Z,10Z,13Z,16Z,19Z)/20:2(11Z,14Z)) (SMP36907); De Novo Triacylglycerol Biosynthesis TG(22:1(13Z)/22:6(4Z,7Z,10Z,13Z,16Z,19Z)/20:3(8Z,11Z,14Z)) (SMP36908); De Novo Triacylglycerol Biosynthesis TG(22:1(13Z)/22:6(4Z,7Z,10Z,13Z,16Z,19Z)/20:4(5Z,8Z,11Z,14Z)) (SMP23767); De Novo Triacylglycerol Biosynthesis TG(22:1(13Z)/22:6(4Z,7Z,10Z,13Z,16Z,19Z)/20:4(8Z,11Z,14Z,17Z)) (SMP23773); De Novo Triacylglycerol Biosynthesis TG(22:1(13Z)/22:6(4Z,7Z,10Z,13Z,16Z,19Z)/20:5(5Z,8Z,11Z,14Z,17Z)) (SMP23774); De Novo Triacylglycerol Biosynthesis TG(22:1(13Z)/22:6(4Z,7Z,10Z,13Z,16Z,19Z)/22:1(13Z)) (SMP23763); De Novo Triacylglycerol Biosynthesis TG(22:1(13Z)/22:6(4Z,7Z,10Z,13Z,16Z,19Z)/22:2(13Z,16Z)) (SMP23768); De Novo Triacylglycerol Biosynthesis TG(22:1(13Z)/22:6(4Z,7Z,10Z,13Z,16Z,19Z)/22:4(7Z,10Z,13Z,16Z)) (SMP23769); De Novo Triacylglycerol Biosynthesis TG(22:1(13Z)/22:6(4Z,7Z,10Z,13Z,16Z,19Z)/22:5(4Z,7Z,10Z,13Z,16Z)) (SMP23770); De Novo Triacylglycerol Biosynthesis TG(22:1(13Z)/22:6(4Z,7Z,10Z,13Z,16Z,19Z)/22:5(7Z,10Z,13Z,16Z,19Z)) (SMP23775); De Novo Triacylglycerol Biosynthesis TG(22:1(13Z)/22:6(4Z,7Z,10Z,13Z,16Z,19Z)/22:6(4Z,7Z,10Z,13Z,16Z,19Z)) (SMP23776); De Novo Triacylglycerol Biosynthesis TG(22:1(13Z)/22:6(4Z,7Z,10Z,13Z,16Z,19Z)/24:1(15Z)) (SMP23764); De Novo Triacylglycerol Biosynthesis TG(22:1(13Z)/24:0/18:2(9Z,12Z)) (SMP23485); De Novo Triacylglycerol Biosynthesis TG(22:1(13Z)/24:0/18:3(6Z,9Z,12Z)) (SMP23486); De Novo Triacylglycerol Biosynthesis TG(22:1(13Z)/24:0/18:3(9Z,12Z,15Z)) (SMP23491); De Novo Triacylglycerol Biosynthesis TG(22:1(13Z)/24:0/18:4(6Z,9Z,12Z,15Z)) (SMP23492); De Novo Triacylglycerol Biosynthesis TG(22:1(13Z)/24:0/20:2(11Z,14Z)) (SMP36909); De Novo Triacylglycerol Biosynthesis TG(22:1(13Z)/24:0/20:3(8Z,11Z,14Z)) (SMP36910); De Novo Triacylglycerol Biosynthesis TG(22:1(13Z)/24:0/20:4(5Z,8Z,11Z,14Z)) (SMP23487); De Novo Triacylglycerol Biosynthesis TG(22:1(13Z)/24:0/20:4(8Z,11Z,14Z,17Z)) (SMP23493); De Novo Triacylglycerol Biosynthesis TG(22:1(13Z)/24:0/20:5(5Z,8Z,11Z,14Z,17Z)) (SMP23494); De Novo Triacylglycerol Biosynthesis TG(22:1(13Z)/24:0/22:1(13Z)) (SMP23483); De Novo Triacylglycerol Biosynthesis TG(22:1(13Z)/24:0/22:2(13Z,16Z)) (SMP23488); De Novo Triacylglycerol Biosynthesis TG(22:1(13Z)/24:0/22:4(7Z,10Z,13Z,16Z)) (SMP23489); De Novo Triacylglycerol Biosynthesis TG(22:1(13Z)/24:0/22:5(4Z,7Z,10Z,13Z,16Z)) (SMP23490); De Novo Triacylglycerol Biosynthesis TG(22:1(13Z)/24:0/22:5(7Z,10Z,13Z,16Z,19Z)) (SMP23495); De Novo Triacylglycerol Biosynthesis TG(22:1(13Z)/24:0/22:6(4Z,7Z,10Z,13Z,16Z,19Z)) (SMP23496); De Novo Triacylglycerol Biosynthesis TG(22:1(13Z)/24:0/24:1(15Z)) (SMP23484); De Novo Triacylglycerol Biosynthesis TG(22:1(13Z)/24:1(15Z)/18:2(9Z,12Z)) (SMP23597); De Novo Triacylglycerol Biosynthesis TG(22:1(13Z)/24:1(15Z)/18:3(6Z,9Z,12Z)) (SMP23598); De Novo Triacylglycerol Biosynthesis TG(22:1(13Z)/24:1(15Z)/18:3(9Z,12Z,15Z)) (SMP23603); De Novo Triacylglycerol Biosynthesis TG(22:1(13Z)/24:1(15Z)/18:4(6Z,9Z,12Z,15Z)) (SMP23604); De Novo Triacylglycerol Biosynthesis TG(22:1(13Z)/24:1(15Z)/20:2(11Z,14Z)) (SMP36911); De Novo Triacylglycerol Biosynthesis TG(22:1(13Z)/24:1(15Z)/20:3(8Z,11Z,14Z)) (SMP36912); De Novo Triacylglycerol Biosynthesis TG(22:1(13Z)/24:1(15Z)/20:4(5Z,8Z,11Z,14Z)) (SMP23599); De Novo Triacylglycerol Biosynthesis TG(22:1(13Z)/24:1(15Z)/20:4(8Z,11Z,14Z,17Z)) (SMP23605); De Novo Triacylglycerol Biosynthesis TG(22:1(13Z)/24:1(15Z)/20:5(5Z,8Z,11Z,14Z,17Z)) (SMP23606); De Novo Triacylglycerol Biosynthesis TG(22:1(13Z)/24:1(15Z)/22:1(13Z)) (SMP23595); De Novo Triacylglycerol Biosynthesis TG(22:1(13Z)/24:1(15Z)/22:2(13Z,16Z)) (SMP23600); De Novo Triacylglycerol Biosynthesis TG(22:1(13Z)/24:1(15Z)/22:4(7Z,10Z,13Z,16Z)) (SMP23601); De Novo Triacylglycerol Biosynthesis TG(22:1(13Z)/24:1(15Z)/22:5(4Z,7Z,10Z,13Z,16Z)) (SMP23602); De Novo Triacylglycerol Biosynthesis TG(22:1(13Z)/24:1(15Z)/22:5(7Z,10Z,13Z,16Z,19Z)) (SMP23607); De Novo Triacylglycerol Biosynthesis TG(22:1(13Z)/24:1(15Z)/22:6(4Z,7Z,10Z,13Z,16Z,19Z)) (SMP23608); De Novo Triacylglycerol Biosynthesis TG(22:1(13Z)/24:1(15Z)/24:1(15Z)) (SMP23596); De Novo Triacylglycerol Biosynthesis TG(22:2(13Z,16Z)/14:0/18:3(9Z,12Z,15Z)) (SMP24978); De Novo Triacylglycerol Biosynthesis TG(22:2(13Z,16Z)/14:0/18:4(6Z,9Z,12Z,15Z)) (SMP24979); De Novo Triacylglycerol Biosynthesis TG(22:2(13Z,16Z)/14:0/20:4(8Z,11Z,14Z,17Z)) (SMP24980); De Novo Triacylglycerol Biosynthesis TG(22:2(13Z,16Z)/14:0/20:5(5Z,8Z,11Z,14Z,17Z)) (SMP24981); De Novo Triacylglycerol Biosynthesis TG(22:2(13Z,16Z)/14:0/22:2(13Z,16Z)) (SMP24975); De Novo Triacylglycerol Biosynthesis TG(22:2(13Z,16Z)/14:0/22:4(7Z,10Z,13Z,16Z)) (SMP24976); De Novo Triacylglycerol Biosynthesis TG(22:2(13Z,16Z)/14:0/22:5(4Z,7Z,10Z,13Z,16Z)) (SMP24977); De Novo Triacylglycerol Biosynthesis TG(22:2(13Z,16Z)/14:0/22:5(7Z,10Z,13Z,16Z,19Z)) (SMP24982); De Novo Triacylglycerol Biosynthesis TG(22:2(13Z,16Z)/14:0/22:6(4Z,7Z,10Z,13Z,16Z,19Z)) (SMP24983); De Novo Triacylglycerol Biosynthesis TG(22:2(13Z,16Z)/14:1(9Z)/18:3(9Z,12Z,15Z)) (SMP25041); De Novo Triacylglycerol Biosynthesis TG(22:2(13Z,16Z)/14:1(9Z)/18:4(6Z,9Z,12Z,15Z)) (SMP25042); De Novo Triacylglycerol Biosynthesis TG(22:2(13Z,16Z)/14:1(9Z)/20:4(8Z,11Z,14Z,17Z)) (SMP25043); De Novo Triacylglycerol Biosynthesis TG(22:2(13Z,16Z)/14:1(9Z)/20:5(5Z,8Z,11Z,14Z,17Z)) (SMP25044); De Novo Triacylglycerol Biosynthesis TG(22:2(13Z,16Z)/14:1(9Z)/22:2(13Z,16Z)) (SMP25038); De Novo Triacylglycerol Biosynthesis TG(22:2(13Z,16Z)/14:1(9Z)/22:4(7Z,10Z,13Z,16Z)) (SMP25039); De Novo Triacylglycerol Biosynthesis TG(22:2(13Z,16Z)/14:1(9Z)/22:5(4Z,7Z,10Z,13Z,16Z)) (SMP25040); De Novo Triacylglycerol Biosynthesis TG(22:2(13Z,16Z)/14:1(9Z)/22:5(7Z,10Z,13Z,16Z,19Z)) (SMP25045); De Novo Triacylglycerol Biosynthesis TG(22:2(13Z,16Z)/14:1(9Z)/22:6(4Z,7Z,10Z,13Z,16Z,19Z)) (SMP25046); De Novo Triacylglycerol Biosynthesis TG(22:2(13Z,16Z)/15:0/18:3(9Z,12Z,15Z)) (SMP24987); De Novo Triacylglycerol Biosynthesis TG(22:2(13Z,16Z)/15:0/18:4(6Z,9Z,12Z,15Z)) (SMP24988); De Novo Triacylglycerol Biosynthesis TG(22:2(13Z,16Z)/15:0/20:4(8Z,11Z,14Z,17Z)) (SMP24989); De Novo Triacylglycerol Biosynthesis TG(22:2(13Z,16Z)/15:0/20:5(5Z,8Z,11Z,14Z,17Z)) (SMP24990); De Novo Triacylglycerol Biosynthesis TG(22:2(13Z,16Z)/15:0/22:2(13Z,16Z)) (SMP24984); De Novo Triacylglycerol Biosynthesis TG(22:2(13Z,16Z)/15:0/22:4(7Z,10Z,13Z,16Z)) (SMP24985); De Novo Triacylglycerol Biosynthesis TG(22:2(13Z,16Z)/15:0/22:5(4Z,7Z,10Z,13Z,16Z)) (SMP24986); De Novo Triacylglycerol Biosynthesis TG(22:2(13Z,16Z)/15:0/22:5(7Z,10Z,13Z,16Z,19Z)) (SMP24991); De Novo Triacylglycerol Biosynthesis TG(22:2(13Z,16Z)/15:0/22:6(4Z,7Z,10Z,13Z,16Z,19Z)) (SMP24992); De Novo Triacylglycerol Biosynthesis TG(22:2(13Z,16Z)/16:0/18:3(9Z,12Z,15Z)) (SMP24996); De Novo Triacylglycerol Biosynthesis TG(22:2(13Z,16Z)/16:0/18:4(6Z,9Z,12Z,15Z)) (SMP24997); De Novo Triacylglycerol Biosynthesis TG(22:2(13Z,16Z)/16:0/20:4(8Z,11Z,14Z,17Z)) (SMP24998); De Novo Triacylglycerol Biosynthesis TG(22:2(13Z,16Z)/16:0/20:5(5Z,8Z,11Z,14Z,17Z)) (SMP24999); De Novo Triacylglycerol Biosynthesis TG(22:2(13Z,16Z)/16:0/22:2(13Z,16Z)) (SMP24993); De Novo Triacylglycerol Biosynthesis TG(22:2(13Z,16Z)/16:0/22:4(7Z,10Z,13Z,16Z)) (SMP24994); De Novo Triacylglycerol Biosynthesis TG(22:2(13Z,16Z)/16:0/22:5(4Z,7Z,10Z,13Z,16Z)) (SMP24995); De Novo Triacylglycerol Biosynthesis TG(22:2(13Z,16Z)/16:0/22:5(7Z,10Z,13Z,16Z,19Z)) (SMP25000); De Novo Triacylglycerol Biosynthesis TG(22:2(13Z,16Z)/16:0/22:6(4Z,7Z,10Z,13Z,16Z,19Z)) (SMP25001); De Novo Triacylglycerol Biosynthesis TG(22:2(13Z,16Z)/16:1(9Z)/18:3(9Z,12Z,15Z)) (SMP25050); De Novo Triacylglycerol Biosynthesis TG(22:2(13Z,16Z)/16:1(9Z)/18:4(6Z,9Z,12Z,15Z)) (SMP25051); De Novo Triacylglycerol Biosynthesis TG(22:2(13Z,16Z)/16:1(9Z)/20:4(8Z,11Z,14Z,17Z)) (SMP25052); De Novo Triacylglycerol Biosynthesis TG(22:2(13Z,16Z)/16:1(9Z)/20:5(5Z,8Z,11Z,14Z,17Z)) (SMP25053); De Novo Triacylglycerol Biosynthesis TG(22:2(13Z,16Z)/16:1(9Z)/22:2(13Z,16Z)) (SMP25047); De Novo Triacylglycerol Biosynthesis TG(22:2(13Z,16Z)/16:1(9Z)/22:4(7Z,10Z,13Z,16Z)) (SMP25048); De Novo Triacylglycerol Biosynthesis TG(22:2(13Z,16Z)/16:1(9Z)/22:5(4Z,7Z,10Z,13Z,16Z)) (SMP25049); De Novo Triacylglycerol Biosynthesis TG(22:2(13Z,16Z)/16:1(9Z)/22:5(7Z,10Z,13Z,16Z,19Z)) (SMP25054); De Novo Triacylglycerol Biosynthesis TG(22:2(13Z,16Z)/16:1(9Z)/22:6(4Z,7Z,10Z,13Z,16Z,19Z)) (SMP25055); De Novo Triacylglycerol Biosynthesis TG(22:2(13Z,16Z)/18:0/18:3(9Z,12Z,15Z)) (SMP25005); De Novo Triacylglycerol Biosynthesis TG(22:2(13Z,16Z)/18:0/18:4(6Z,9Z,12Z,15Z)) (SMP25006); De Novo Triacylglycerol Biosynthesis TG(22:2(13Z,16Z)/18:0/20:4(8Z,11Z,14Z,17Z)) (SMP25007); De Novo Triacylglycerol Biosynthesis TG(22:2(13Z,16Z)/18:0/20:5(5Z,8Z,11Z,14Z,17Z)) (SMP25008); De Novo Triacylglycerol Biosynthesis TG(22:2(13Z,16Z)/18:0/22:2(13Z,16Z)) (SMP25002); De Novo Triacylglycerol Biosynthesis TG(22:2(13Z,16Z)/18:0/22:4(7Z,10Z,13Z,16Z)) (SMP25003); De Novo Triacylglycerol Biosynthesis TG(22:2(13Z,16Z)/18:0/22:5(4Z,7Z,10Z,13Z,16Z)) (SMP25004); De Novo Triacylglycerol Biosynthesis TG(22:2(13Z,16Z)/18:0/22:5(7Z,10Z,13Z,16Z,19Z)) (SMP25009); De Novo Triacylglycerol Biosynthesis TG(22:2(13Z,16Z)/18:0/22:6(4Z,7Z,10Z,13Z,16Z,19Z)) (SMP25010); De Novo Triacylglycerol Biosynthesis TG(22:2(13Z,16Z)/18:1(11Z)/18:3(9Z,12Z,15Z)) (SMP25059); De Novo Triacylglycerol Biosynthesis TG(22:2(13Z,16Z)/18:1(11Z)/18:4(6Z,9Z,12Z,15Z)) (SMP25060); De Novo Triacylglycerol Biosynthesis TG(22:2(13Z,16Z)/18:1(11Z)/20:4(8Z,11Z,14Z,17Z)) (SMP25061); De Novo Triacylglycerol Biosynthesis TG(22:2(13Z,16Z)/18:1(11Z)/20:5(5Z,8Z,11Z,14Z,17Z)) (SMP25062); De Novo Triacylglycerol Biosynthesis TG(22:2(13Z,16Z)/18:1(11Z)/22:2(13Z,16Z)) (SMP25056); De Novo Triacylglycerol Biosynthesis TG(22:2(13Z,16Z)/18:1(11Z)/22:4(7Z,10Z,13Z,16Z)) (SMP25057); De Novo Triacylglycerol Biosynthesis TG(22:2(13Z,16Z)/18:1(11Z)/22:5(4Z,7Z,10Z,13Z,16Z)) (SMP25058); De Novo Triacylglycerol Biosynthesis TG(22:2(13Z,16Z)/18:1(11Z)/22:5(7Z,10Z,13Z,16Z,19Z)) (SMP25063); De Novo Triacylglycerol Biosynthesis TG(22:2(13Z,16Z)/18:1(11Z)/22:6(4Z,7Z,10Z,13Z,16Z,19Z)) (SMP25064); De Novo Triacylglycerol Biosynthesis TG(22:2(13Z,16Z)/18:1(9Z)/18:3(9Z,12Z,15Z)) (SMP25068); De Novo Triacylglycerol Biosynthesis TG(22:2(13Z,16Z)/18:1(9Z)/18:4(6Z,9Z,12Z,15Z)) (SMP25069); De Novo Triacylglycerol Biosynthesis TG(22:2(13Z,16Z)/18:1(9Z)/20:4(8Z,11Z,14Z,17Z)) (SMP25070); De Novo Triacylglycerol Biosynthesis TG(22:2(13Z,16Z)/18:1(9Z)/20:5(5Z,8Z,11Z,14Z,17Z)) (SMP25071); De Novo Triacylglycerol Biosynthesis TG(22:2(13Z,16Z)/18:1(9Z)/22:2(13Z,16Z)) (SMP25065); De Novo Triacylglycerol Biosynthesis TG(22:2(13Z,16Z)/18:1(9Z)/22:4(7Z,10Z,13Z,16Z)) (SMP25066); De Novo Triacylglycerol Biosynthesis TG(22:2(13Z,16Z)/18:1(9Z)/22:5(4Z,7Z,10Z,13Z,16Z)) (SMP25067); De Novo Triacylglycerol Biosynthesis TG(22:2(13Z,16Z)/18:1(9Z)/22:5(7Z,10Z,13Z,16Z,19Z)) (SMP25072); De Novo Triacylglycerol Biosynthesis TG(22:2(13Z,16Z)/18:1(9Z)/22:6(4Z,7Z,10Z,13Z,16Z,19Z)) (SMP25073); De Novo Triacylglycerol Biosynthesis TG(22:2(13Z,16Z)/18:2(9Z,12Z)/18:3(9Z,12Z,15Z)) (SMP25114); De Novo Triacylglycerol Biosynthesis TG(22:2(13Z,16Z)/18:2(9Z,12Z)/18:4(6Z,9Z,12Z,15Z)) (SMP25115); De Novo Triacylglycerol Biosynthesis TG(22:2(13Z,16Z)/18:2(9Z,12Z)/20:4(8Z,11Z,14Z,17Z)) (SMP25116); De Novo Triacylglycerol Biosynthesis TG(22:2(13Z,16Z)/18:2(9Z,12Z)/20:5(5Z,8Z,11Z,14Z,17Z)) (SMP25117); De Novo Triacylglycerol Biosynthesis TG(22:2(13Z,16Z)/18:2(9Z,12Z)/22:2(13Z,16Z)) (SMP25111); De Novo Triacylglycerol Biosynthesis TG(22:2(13Z,16Z)/18:2(9Z,12Z)/22:4(7Z,10Z,13Z,16Z)) (SMP25112); De Novo Triacylglycerol Biosynthesis TG(22:2(13Z,16Z)/18:2(9Z,12Z)/22:5(4Z,7Z,10Z,13Z,16Z)) (SMP25113); De Novo Triacylglycerol Biosynthesis TG(22:2(13Z,16Z)/18:2(9Z,12Z)/22:5(7Z,10Z,13Z,16Z,19Z)) (SMP25118); De Novo Triacylglycerol Biosynthesis TG(22:2(13Z,16Z)/18:2(9Z,12Z)/22:6(4Z,7Z,10Z,13Z,16Z,19Z)) (SMP25119); De Novo Triacylglycerol Biosynthesis TG(22:2(13Z,16Z)/18:3(6Z,9Z,12Z)/18:3(9Z,12Z,15Z)) (SMP25123); De Novo Triacylglycerol Biosynthesis TG(22:2(13Z,16Z)/18:3(6Z,9Z,12Z)/18:4(6Z,9Z,12Z,15Z)) (SMP25124); De Novo Triacylglycerol Biosynthesis TG(22:2(13Z,16Z)/18:3(6Z,9Z,12Z)/20:4(8Z,11Z,14Z,17Z)) (SMP25125); De Novo Triacylglycerol Biosynthesis TG(22:2(13Z,16Z)/18:3(6Z,9Z,12Z)/20:5(5Z,8Z,11Z,14Z,17Z)) (SMP25126); De Novo Triacylglycerol Biosynthesis TG(22:2(13Z,16Z)/18:3(6Z,9Z,12Z)/22:2(13Z,16Z)) (SMP25120); De Novo Triacylglycerol Biosynthesis TG(22:2(13Z,16Z)/18:3(6Z,9Z,12Z)/22:4(7Z,10Z,13Z,16Z)) (SMP25121); De Novo Triacylglycerol Biosynthesis TG(22:2(13Z,16Z)/18:3(6Z,9Z,12Z)/22:5(4Z,7Z,10Z,13Z,16Z)) (SMP25122); De Novo Triacylglycerol Biosynthesis TG(22:2(13Z,16Z)/18:3(6Z,9Z,12Z)/22:5(7Z,10Z,13Z,16Z,19Z)) (SMP25127); De Novo Triacylglycerol Biosynthesis TG(22:2(13Z,16Z)/18:3(6Z,9Z,12Z)/22:6(4Z,7Z,10Z,13Z,16Z,19Z)) (SMP25128); De Novo Triacylglycerol Biosynthesis TG(22:2(13Z,16Z)/18:3(9Z,12Z,15Z)/18:3(9Z,12Z,15Z)) (SMP25168); De Novo Triacylglycerol Biosynthesis TG(22:2(13Z,16Z)/18:3(9Z,12Z,15Z)/18:4(6Z,9Z,12Z,15Z)) (SMP25169); De Novo Triacylglycerol Biosynthesis TG(22:2(13Z,16Z)/18:3(9Z,12Z,15Z)/20:4(8Z,11Z,14Z,17Z)) (SMP25170); De Novo Triacylglycerol Biosynthesis TG(22:2(13Z,16Z)/18:3(9Z,12Z,15Z)/20:5(5Z,8Z,11Z,14Z,17Z)) (SMP25171); De Novo Triacylglycerol Biosynthesis TG(22:2(13Z,16Z)/18:3(9Z,12Z,15Z)/22:2(13Z,16Z)) (SMP25165); De Novo Triacylglycerol Biosynthesis TG(22:2(13Z,16Z)/18:3(9Z,12Z,15Z)/22:4(7Z,10Z,13Z,16Z)) (SMP25166); De Novo Triacylglycerol Biosynthesis TG(22:2(13Z,16Z)/18:3(9Z,12Z,15Z)/22:5(4Z,7Z,10Z,13Z,16Z)) (SMP25167); De Novo Triacylglycerol Biosynthesis TG(22:2(13Z,16Z)/18:3(9Z,12Z,15Z)/22:5(7Z,10Z,13Z,16Z,19Z)) (SMP25172); De Novo Triacylglycerol Biosynthesis TG(22:2(13Z,16Z)/18:3(9Z,12Z,15Z)/22:6(4Z,7Z,10Z,13Z,16Z,19Z)) (SMP25173); De Novo Triacylglycerol Biosynthesis TG(22:2(13Z,16Z)/18:4(6Z,9Z,12Z,15Z)/18:3(9Z,12Z,15Z)) (SMP25177); De Novo Triacylglycerol Biosynthesis TG(22:2(13Z,16Z)/18:4(6Z,9Z,12Z,15Z)/18:4(6Z,9Z,12Z,15Z)) (SMP25178); De Novo Triacylglycerol Biosynthesis TG(22:2(13Z,16Z)/18:4(6Z,9Z,12Z,15Z)/20:4(8Z,11Z,14Z,17Z)) (SMP25179); De Novo Triacylglycerol Biosynthesis TG(22:2(13Z,16Z)/18:4(6Z,9Z,12Z,15Z)/20:5(5Z,8Z,11Z,14Z,17Z)) (SMP25180); De Novo Triacylglycerol Biosynthesis TG(22:2(13Z,16Z)/18:4(6Z,9Z,12Z,15Z)/22:2(13Z,16Z)) (SMP25174); De Novo Triacylglycerol Biosynthesis TG(22:2(13Z,16Z)/18:4(6Z,9Z,12Z,15Z)/22:4(7Z,10Z,13Z,16Z)) (SMP25175); De Novo Triacylglycerol Biosynthesis TG(22:2(13Z,16Z)/18:4(6Z,9Z,12Z,15Z)/22:5(4Z,7Z,10Z,13Z,16Z)) (SMP25176); De Novo Triacylglycerol Biosynthesis TG(22:2(13Z,16Z)/18:4(6Z,9Z,12Z,15Z)/22:5(7Z,10Z,13Z,16Z,19Z)) (SMP25181); De Novo Triacylglycerol Biosynthesis TG(22:2(13Z,16Z)/18:4(6Z,9Z,12Z,15Z)/22:6(4Z,7Z,10Z,13Z,16Z,19Z)) (SMP25182); De Novo Triacylglycerol Biosynthesis TG(22:2(13Z,16Z)/20:0/18:3(9Z,12Z,15Z)) (SMP25014); De Novo Triacylglycerol Biosynthesis TG(22:2(13Z,16Z)/20:0/18:4(6Z,9Z,12Z,15Z)) (SMP25015); De Novo Triacylglycerol Biosynthesis TG(22:2(13Z,16Z)/20:0/20:4(8Z,11Z,14Z,17Z)) (SMP25016); De Novo Triacylglycerol Biosynthesis TG(22:2(13Z,16Z)/20:0/20:5(5Z,8Z,11Z,14Z,17Z)) (SMP25017); De Novo Triacylglycerol Biosynthesis TG(22:2(13Z,16Z)/20:0/22:2(13Z,16Z)) (SMP25011); De Novo Triacylglycerol Biosynthesis TG(22:2(13Z,16Z)/20:0/22:4(7Z,10Z,13Z,16Z)) (SMP25012); De Novo Triacylglycerol Biosynthesis TG(22:2(13Z,16Z)/20:0/22:5(4Z,7Z,10Z,13Z,16Z)) (SMP25013); De Novo Triacylglycerol Biosynthesis TG(22:2(13Z,16Z)/20:0/22:5(7Z,10Z,13Z,16Z,19Z)) (SMP25018); De Novo Triacylglycerol Biosynthesis TG(22:2(13Z,16Z)/20:0/22:6(4Z,7Z,10Z,13Z,16Z,19Z)) (SMP25019); De Novo Triacylglycerol Biosynthesis TG(22:2(13Z,16Z)/20:1(11Z)/18:3(9Z,12Z,15Z)) (SMP25077); De Novo Triacylglycerol Biosynthesis TG(22:2(13Z,16Z)/20:1(11Z)/18:4(6Z,9Z,12Z,15Z)) (SMP25078); De Novo Triacylglycerol Biosynthesis TG(22:2(13Z,16Z)/20:1(11Z)/20:4(8Z,11Z,14Z,17Z)) (SMP25079); De Novo Triacylglycerol Biosynthesis TG(22:2(13Z,16Z)/20:1(11Z)/20:5(5Z,8Z,11Z,14Z,17Z)) (SMP25081); De Novo Triacylglycerol Biosynthesis TG(22:2(13Z,16Z)/20:1(11Z)/22:2(13Z,16Z)) (SMP25074); De Novo Triacylglycerol Biosynthesis TG(22:2(13Z,16Z)/20:1(11Z)/22:4(7Z,10Z,13Z,16Z)) (SMP25075); De Novo Triacylglycerol Biosynthesis TG(22:2(13Z,16Z)/20:1(11Z)/22:5(4Z,7Z,10Z,13Z,16Z)) (SMP25076); De Novo Triacylglycerol Biosynthesis TG(22:2(13Z,16Z)/20:1(11Z)/22:5(7Z,10Z,13Z,16Z,19Z)) (SMP25082); De Novo Triacylglycerol Biosynthesis TG(22:2(13Z,16Z)/20:1(11Z)/22:6(4Z,7Z,10Z,13Z,16Z,19Z)) (SMP25083); De Novo Triacylglycerol Biosynthesis TG(22:2(13Z,16Z)/20:2(11Z,14Z)/18:3(9Z,12Z,15Z)) (SMP36913); De Novo Triacylglycerol Biosynthesis TG(22:2(13Z,16Z)/20:2(11Z,14Z)/18:4(6Z,9Z,12Z,15Z)) (SMP36914); De Novo Triacylglycerol Biosynthesis TG(22:2(13Z,16Z)/20:2(11Z,14Z)/20:4(8Z,11Z,14Z,17Z)) (SMP36915); De Novo Triacylglycerol Biosynthesis TG(22:2(13Z,16Z)/20:2(11Z,14Z)/20:5(5Z,8Z,11Z,14Z,17Z)) (SMP36916); De Novo Triacylglycerol Biosynthesis TG(22:2(13Z,16Z)/20:2(11Z,14Z)/22:2(13Z,16Z)) (SMP36917); De Novo Triacylglycerol Biosynthesis TG(22:2(13Z,16Z)/20:2(11Z,14Z)/22:4(7Z,10Z,13Z,16Z)) (SMP36918); De Novo Triacylglycerol Biosynthesis TG(22:2(13Z,16Z)/20:2(11Z,14Z)/22:5(4Z,7Z,10Z,13Z,16Z)) (SMP36919); De Novo Triacylglycerol Biosynthesis TG(22:2(13Z,16Z)/20:2(11Z,14Z)/22:5(7Z,10Z,13Z,16Z,19Z)) (SMP36920); De Novo Triacylglycerol Biosynthesis TG(22:2(13Z,16Z)/20:2(11Z,14Z)/22:6(4Z,7Z,10Z,13Z,16Z,19Z)) (SMP36921); De Novo Triacylglycerol Biosynthesis TG(22:2(13Z,16Z)/20:3(5Z,8Z,11Z)/18:3(9Z,12Z,15Z)) (SMP25087); De Novo Triacylglycerol Biosynthesis TG(22:2(13Z,16Z)/20:3(5Z,8Z,11Z)/18:4(6Z,9Z,12Z,15Z)) (SMP25088); De Novo Triacylglycerol Biosynthesis TG(22:2(13Z,16Z)/20:3(5Z,8Z,11Z)/20:4(8Z,11Z,14Z,17Z)) (SMP25089); De Novo Triacylglycerol Biosynthesis TG(22:2(13Z,16Z)/20:3(5Z,8Z,11Z)/20:5(5Z,8Z,11Z,14Z,17Z)) (SMP25090); De Novo Triacylglycerol Biosynthesis TG(22:2(13Z,16Z)/20:3(5Z,8Z,11Z)/22:2(13Z,16Z)) (SMP25084); De Novo Triacylglycerol Biosynthesis TG(22:2(13Z,16Z)/20:3(5Z,8Z,11Z)/22:4(7Z,10Z,13Z,16Z)) (SMP25085); De Novo Triacylglycerol Biosynthesis TG(22:2(13Z,16Z)/20:3(5Z,8Z,11Z)/22:5(4Z,7Z,10Z,13Z,16Z)) (SMP25086); De Novo Triacylglycerol Biosynthesis TG(22:2(13Z,16Z)/20:3(5Z,8Z,11Z)/22:5(7Z,10Z,13Z,16Z,19Z)) (SMP25091); De Novo Triacylglycerol Biosynthesis TG(22:2(13Z,16Z)/20:3(5Z,8Z,11Z)/22:6(4Z,7Z,10Z,13Z,16Z,19Z)) (SMP25092); De Novo Triacylglycerol Biosynthesis TG(22:2(13Z,16Z)/20:3(8Z,11Z,14Z)/18:3(9Z,12Z,15Z)) (SMP36922); De Novo Triacylglycerol Biosynthesis TG(22:2(13Z,16Z)/20:3(8Z,11Z,14Z)/18:4(6Z,9Z,12Z,15Z)) (SMP36923); De Novo Triacylglycerol Biosynthesis TG(22:2(13Z,16Z)/20:3(8Z,11Z,14Z)/20:4(8Z,11Z,14Z,17Z)) (SMP36924); De Novo Triacylglycerol Biosynthesis TG(22:2(13Z,16Z)/20:3(8Z,11Z,14Z)/20:5(5Z,8Z,11Z,14Z,17Z)) (SMP36925); De Novo Triacylglycerol Biosynthesis TG(22:2(13Z,16Z)/20:3(8Z,11Z,14Z)/22:2(13Z,16Z)) (SMP36926); De Novo Triacylglycerol Biosynthesis TG(22:2(13Z,16Z)/20:3(8Z,11Z,14Z)/22:4(7Z,10Z,13Z,16Z)) (SMP36927); De Novo Triacylglycerol Biosynthesis TG(22:2(13Z,16Z)/20:3(8Z,11Z,14Z)/22:5(4Z,7Z,10Z,13Z,16Z)) (SMP36928); De Novo Triacylglycerol Biosynthesis TG(22:2(13Z,16Z)/20:3(8Z,11Z,14Z)/22:5(7Z,10Z,13Z,16Z,19Z)) (SMP36929); De Novo Triacylglycerol Biosynthesis TG(22:2(13Z,16Z)/20:3(8Z,11Z,14Z)/22:6(4Z,7Z,10Z,13Z,16Z,19Z)) (SMP36930); De Novo Triacylglycerol Biosynthesis TG(22:2(13Z,16Z)/20:4(5Z,8Z,11Z,14Z)/18:3(9Z,12Z,15Z)) (SMP25132); De Novo Triacylglycerol Biosynthesis TG(22:2(13Z,16Z)/20:4(5Z,8Z,11Z,14Z)/18:4(6Z,9Z,12Z,15Z)) (SMP25133); De Novo Triacylglycerol Biosynthesis TG(22:2(13Z,16Z)/20:4(5Z,8Z,11Z,14Z)/20:4(8Z,11Z,14Z,17Z)) (SMP25134); De Novo Triacylglycerol Biosynthesis TG(22:2(13Z,16Z)/20:4(5Z,8Z,11Z,14Z)/20:5(5Z,8Z,11Z,14Z,17Z)) (SMP25135); De Novo Triacylglycerol Biosynthesis TG(22:2(13Z,16Z)/20:4(5Z,8Z,11Z,14Z)/22:2(13Z,16Z)) (SMP25129); De Novo Triacylglycerol Biosynthesis TG(22:2(13Z,16Z)/20:4(5Z,8Z,11Z,14Z)/22:4(7Z,10Z,13Z,16Z)) (SMP25130); De Novo Triacylglycerol Biosynthesis TG(22:2(13Z,16Z)/20:4(5Z,8Z,11Z,14Z)/22:5(4Z,7Z,10Z,13Z,16Z)) (SMP25131); De Novo Triacylglycerol Biosynthesis TG(22:2(13Z,16Z)/20:4(5Z,8Z,11Z,14Z)/22:5(7Z,10Z,13Z,16Z,19Z)) (SMP25136); De Novo Triacylglycerol Biosynthesis TG(22:2(13Z,16Z)/20:4(5Z,8Z,11Z,14Z)/22:6(4Z,7Z,10Z,13Z,16Z,19Z)) (SMP25137); De Novo Triacylglycerol Biosynthesis TG(22:2(13Z,16Z)/20:4(8Z,11Z,14Z,17Z)/18:3(9Z,12Z,15Z)) (SMP25186); De Novo Triacylglycerol Biosynthesis TG(22:2(13Z,16Z)/20:4(8Z,11Z,14Z,17Z)/18:4(6Z,9Z,12Z,15Z)) (SMP25187); De Novo Triacylglycerol Biosynthesis TG(22:2(13Z,16Z)/20:4(8Z,11Z,14Z,17Z)/20:4(8Z,11Z,14Z,17Z)) (SMP25188); De Novo Triacylglycerol Biosynthesis TG(22:2(13Z,16Z)/20:4(8Z,11Z,14Z,17Z)/20:5(5Z,8Z,11Z,14Z,17Z)) (SMP25189); De Novo Triacylglycerol Biosynthesis TG(22:2(13Z,16Z)/20:4(8Z,11Z,14Z,17Z)/22:2(13Z,16Z)) (SMP25183); De Novo Triacylglycerol Biosynthesis TG(22:2(13Z,16Z)/20:4(8Z,11Z,14Z,17Z)/22:4(7Z,10Z,13Z,16Z)) (SMP25184); De Novo Triacylglycerol Biosynthesis TG(22:2(13Z,16Z)/20:4(8Z,11Z,14Z,17Z)/22:5(4Z,7Z,10Z,13Z,16Z)) (SMP25185); De Novo Triacylglycerol Biosynthesis TG(22:2(13Z,16Z)/20:4(8Z,11Z,14Z,17Z)/22:5(7Z,10Z,13Z,16Z,19Z)) (SMP25190); De Novo Triacylglycerol Biosynthesis TG(22:2(13Z,16Z)/20:4(8Z,11Z,14Z,17Z)/22:6(4Z,7Z,10Z,13Z,16Z,19Z)) (SMP25191); De Novo Triacylglycerol Biosynthesis TG(22:2(13Z,16Z)/20:5(5Z,8Z,11Z,14Z,17Z)/18:3(9Z,12Z,15Z)) (SMP25195); De Novo Triacylglycerol Biosynthesis TG(22:2(13Z,16Z)/20:5(5Z,8Z,11Z,14Z,17Z)/18:4(6Z,9Z,12Z,15Z)) (SMP25196); De Novo Triacylglycerol Biosynthesis TG(22:2(13Z,16Z)/20:5(5Z,8Z,11Z,14Z,17Z)/20:4(8Z,11Z,14Z,17Z)) (SMP25197); De Novo Triacylglycerol Biosynthesis TG(22:2(13Z,16Z)/20:5(5Z,8Z,11Z,14Z,17Z)/20:5(5Z,8Z,11Z,14Z,17Z)) (SMP25198); De Novo Triacylglycerol Biosynthesis TG(22:2(13Z,16Z)/20:5(5Z,8Z,11Z,14Z,17Z)/22:2(13Z,16Z)) (SMP25192); De Novo Triacylglycerol Biosynthesis TG(22:2(13Z,16Z)/20:5(5Z,8Z,11Z,14Z,17Z)/22:4(7Z,10Z,13Z,16Z)) (SMP25193); De Novo Triacylglycerol Biosynthesis TG(22:2(13Z,16Z)/20:5(5Z,8Z,11Z,14Z,17Z)/22:5(4Z,7Z,10Z,13Z,16Z)) (SMP25194); De Novo Triacylglycerol Biosynthesis TG(22:2(13Z,16Z)/20:5(5Z,8Z,11Z,14Z,17Z)/22:5(7Z,10Z,13Z,16Z,19Z)) (SMP25199); De Novo Triacylglycerol Biosynthesis TG(22:2(13Z,16Z)/20:5(5Z,8Z,11Z,14Z,17Z)/22:6(4Z,7Z,10Z,13Z,16Z,19Z)) (SMP25200); De Novo Triacylglycerol Biosynthesis TG(22:2(13Z,16Z)/22:0/18:3(9Z,12Z,15Z)) (SMP25023); De Novo Triacylglycerol Biosynthesis TG(22:2(13Z,16Z)/22:0/18:4(6Z,9Z,12Z,15Z)) (SMP25024); De Novo Triacylglycerol Biosynthesis TG(22:2(13Z,16Z)/22:0/20:4(8Z,11Z,14Z,17Z)) (SMP25025); De Novo Triacylglycerol Biosynthesis TG(22:2(13Z,16Z)/22:0/20:5(5Z,8Z,11Z,14Z,17Z)) (SMP25026); De Novo Triacylglycerol Biosynthesis TG(22:2(13Z,16Z)/22:0/22:2(13Z,16Z)) (SMP25020); De Novo Triacylglycerol Biosynthesis TG(22:2(13Z,16Z)/22:0/22:4(7Z,10Z,13Z,16Z)) (SMP25021); De Novo Triacylglycerol Biosynthesis TG(22:2(13Z,16Z)/22:0/22:5(4Z,7Z,10Z,13Z,16Z)) (SMP25022); De Novo Triacylglycerol Biosynthesis TG(22:2(13Z,16Z)/22:0/22:5(7Z,10Z,13Z,16Z,19Z)) (SMP25027); De Novo Triacylglycerol Biosynthesis TG(22:2(13Z,16Z)/22:0/22:6(4Z,7Z,10Z,13Z,16Z,19Z)) (SMP25028); De Novo Triacylglycerol Biosynthesis TG(22:2(13Z,16Z)/22:1(13Z)/18:3(9Z,12Z,15Z)) (SMP25096); De Novo Triacylglycerol Biosynthesis TG(22:2(13Z,16Z)/22:1(13Z)/18:4(6Z,9Z,12Z,15Z)) (SMP25097); De Novo Triacylglycerol Biosynthesis TG(22:2(13Z,16Z)/22:1(13Z)/20:4(8Z,11Z,14Z,17Z)) (SMP25098); De Novo Triacylglycerol Biosynthesis TG(22:2(13Z,16Z)/22:1(13Z)/20:5(5Z,8Z,11Z,14Z,17Z)) (SMP25099)